CDP-diacylglycerol biosynthesis III in Streptococcus anginosus C238
Subsystem of Generated by homology with MetaCyc database (JunGeng/Microbiota-D3), a genome-scale metabolic model of Streptococcus anginosus C238. It holds 5 reactions and 5 genes.

1. glycerol-3-phosphate dehydrogenase, EC 1.1.1.94
   glycerone phosphate + NADH-P-OR-NOP + H+ → sn-glycerol 3-phosphate + NAD(P)+  (system)
   Genes: WP_003036582.1
   Rhea 11094; KEGG R00844, R05680

2. acyl phosphate:glycerol-3-phosphate acyltransferase
   Acyl-Phosphates + sn-glycerol 3-phosphate → ACYL-SN-GLYCEROL-3P + phosphate  (system)
   Genes: WP_003036697.1
   Rhea 34076

3. 1-acylglycerol-3-phosphate acyltransferase;lysophosphatidate acyltransferase;acyl-[acp]:1-acyl-sn-glycerol-3-phosphate 2-O-acyltransferase;1-acyl-sn-gylcerol-3-phosphate acyl transferase, EC 2.3.1.51
   Acyl-[acyl-carrier protein] + ACYL-SN-GLYCEROL-3P → Acyl carrier protein + 1-acyl-2-hexadecenoyl-sn-glycero-3-phosphate  (system)
   Genes: WP_020999763.1
   Rhea 42297; KEGG R09381

4. phosphate acyltransferase
   Acyl-[acyl-carrier protein] + phosphate ⇌ Acyl carrier protein + Acyl-Phosphates  (system)
   Genes: WP_020999416.1
   Rhea 42293

5. phosphatidate cytidylyltransferase;CTP:phosphatidate cytidyltransferase;CDP-diacylglycerol synthase, EC 2.7.7.41
   CTP + 1-acyl-2-hexadecenoyl-sn-glycero-3-phosphate + H+ → CDP-DAG + diphosphate  (system)
   Genes: WP_003035312.1
   Rhea 16230; KEGG R01799